Pentose and glucuronate interconversions in an organism or community that the file does not name
Subsystem of gapfilled_cpd15352_c0 (C-CoMP-STC/GEM-mit1002), a genome-scale metabolic model of an organism or community that the file does not name. It holds 15 reactions and 9 genes.
The model file names no subsystems; reactions are grouped by the subsystem or pathway that their identifiers have in BiGG, VMH, KEGG or MetaCyc, so a group may be only a fragment of its pathway.

1. 5-Dehydro-4-deoxy-D-glucuronate ketol-isomerase (rxn03043_c0), EC 5.3.1.17
   5-Dehydro-4-deoxy-D-glucuronate <-> 2,5-Diketo-3-deoxy-D-gluconate  (cytosol)
   Genes: 2341

2. 2-Dehydro-3-deoxy-D-gluconate:NAD+ 5-oxidoreductase (rxn01124_c0), EC 1.1.1.125, 1.1.1.127
   NAD + 2-keto-3-deoxygluconate <-> NADH + H+ + 2,5-Diketo-3-deoxy-D-gluconate  (cytosol)
   Genes: 3196 or 2340

3. UTP:alpha-D-glucose-1-phosphate uridylyltransferase (rxn00213_c0), EC 2.7.7.9
   UTP + Glucose-1-phosphate -> PPi + UDP-glucose  (cytosol)
   Genes: 956

4. UDP-glucose:NAD+ 6-oxidoreductase (rxn00211_c0), EC 1.1.1.22
   H2O + 2 NAD + UDP-glucose <-> 2 NADH + 3 H+ + UDPglucuronate  (cytosol)
   Genes: 3440

5. D-Galacturonate aldose-ketose-isomerase (rxn01457_c0), EC 5.3.1.12
   D-Galacturonate <-> D-Tagaturonate  (cytosol)
   Genes: 2347

6. D-Galacturonate aldose-ketose-isomerase (rxn15293_c0), EC 5.3.1.12
   galacturonate <-> D-Tagaturonate  (cytosol)
   Genes: 2347

7. D-altronate hydro-lyase (2-dehydro-3-deoxy-D-gluconate-forming) (rxn01122_c0), EC 4.2.1.7
   D-Altronate -> H2O + 2-keto-3-deoxygluconate  (cytosol)
   Genes: 2346

8. D-Mannonate:NAD+ 5-oxidoreductase (rxn01775_c0), EC 1.1.1.57
   NAD + D-Mannonate <-> NADH + H+ + D-Fructuronate  (cytosol)
   Genes: 2348

9. D-glucuronate aldose-ketose-isomerase (rxn01080_c0), EC 5.3.1.12
   Glucuronate <-> D-Fructuronate  (cytosol)
   Genes: 2347

10. L-lyxose aldose-ketose-isomerase (rxn01394_c0), EC 5.3.1.-
   L-Lyxulose <-> L-Lyxose  (cytosol)
   Genes: 3190

11. L-Gulonate:NAD+ 3-oxidoreductase (rxn01913_c0), EC 1.1.1.45
   NAD + Gulonate <-> NADH + H+ + 3-Dehydro-L-gulonate  (cytosol)

12. D-xylose:NAD+ 1-oxidoreductase (rxn01041_c0), EC 1.1.1.121, 1.1.1.175
   NAD + Xylose <-> NADH + H+ + D-Xylonolactone  (cytosol)

13. L-Gulonate:NADP+ 6-oxidoreductase (rxn01079_c0), EC 1.1.1.19
   NADP + Gulonate <-> NADPH + H+ + Glucuronate  (cytosol)

14. D-mannonate hydro-lyase (rxn03885_c0), EC 4.2.1.8
   D-Mannonate -> H2O + 2-keto-3-deoxygluconate  (cytosol)

15. 2,5-dioxopentanoate:NADP+ 5-oxidoreductase (rxn00196_c0), EC 1.2.1.26, 1.2.1.3
   H2O + NADP + 2,5-Dioxopentanoate <-> NADPH + 2-Oxoglutarate + 2 H+  (cytosol)